# Tryptophan metabolism - Pasteurella multocida subsp. multocida HN06
KEGG pathway pmv00380
Organism: Pasteurella multocida subsp. multocida HN06 (Prokaryotes > Bacteria > other Gammaproteobacteria > Pasteurella)
Derived from the reference map by orthology, which does not show that the pathway is active here.
Class: Metabolism > Amino acid metabolism

[Reactions]
L-Formylkynurenine => L-Kynurenine. L-Formylkynurenine + H2O <=> Formate + L-Kynurenine (R01959, EC 3.5.1.9). Catalysed by arylformamidase: kynB (PMCN06_1612), PMCN06_2218.
L-Tryptophan => Indole. L-Tryptophan + H2O <=> Indole + Pyruvate + Ammonia (R00673, EC 4.1.99.1). Catalysed by tryptophanase: tnaA (PMCN06_1678).
3-Hydroxyanthranilate => Cinnavalininate. 2 3-Hydroxyanthranilate + 4 Oxygen <=> Cinnavalininate + 2 Superoxide + 2 Hydrogen peroxide + 2 H+ (R02670, EC 1.11.1.6). Catalysed by catalase: katE (PMCN06_1278).
Formylanthranilate => Anthranilate. Formylanthranilate + H2O <=> Formate + Anthranilate (R00988, EC 3.5.1.9). Catalysed by arylformamidase: kynB, PMCN06_2218.
2-Oxoadipate => Glutaryl-CoA. 2-Oxoadipate + CoA + NAD+ <=> Glutaryl-CoA + CO2 + NADH + H+ (R01933, EC 1.2.1.-). Catalysed by dihydrolipoyl dehydrogenase: pdhD (PMCN06_0971); 2-oxoglutarate dehydrogenase E2 component (dihydrolipoamide succinyltransferase): sucB (PMCN06_1014).
5-Hydroxy-N-formylkynurenine => 5-Hydroxykynurenine. 5-Hydroxy-N-formylkynurenine + H2O <=> 5-Hydroxykynurenine + Formate (R04911, EC 3.5.1.9). Catalysed by arylformamidase: kynB, PMCN06_2218.
